Oxidative Phosphorylation in an organism or community that the file does not name
Subsystem of E. coli iJR904 (bioasp/meneco-pp), a genome-scale metabolic model of an organism or community that the file does not name. It holds 23 reactions.
The model file names no subsystems; reactions are grouped by the subsystem or pathway that their identifiers have in BiGG, VMH, KEGG or MetaCyc, so a group may be only a fragment of its pathway.

reaction | equation | compartment | EC | gene rule | PMID
CYTBO3: Cytochrome oxidase bo3 (ubiquinol-8: 2.5 protons) | 2.5 H+ [cytosol] + 0.5 O2 [cytosol] + Ubiquinol-8 [cytosol] -> 2.5 H+ [extraorganism] + H2O [cytosol] + Ubiquinone-8 [cytosol] | several | - | - | -
FDH2: Formate dehydrogenase (quinone-8: 2 protons) | Formate [cytosol] + 3 H+ [cytosol] + Ubiquinone-8 [cytosol] -> CO2 [cytosol] + 2 H+ [extraorganism] + Ubiquinol-8 [cytosol] | several | 1.2.2.1 | - | -
G3PD5: Glycerol-3-phosphate dehydrogenase (ubiquinone-8) | Glycerol 3-phosphate + Ubiquinone-8 -> Dihydroxyacetone phosphate + Ubiquinol-8 | cytosol | - | - | -
GLCDe: Glucose dehydrogenase (ubiquinone-8 as acceptor) | glc-D [extraorganism] + H2O [extraorganism] + Ubiquinone-8 [cytosol] -> H+ [extraorganism] + D-Gluconate [extraorganism] + Ubiquinol-8 [cytosol] | several | - | - | -
HYD1: Hydrogenase (ubiquinone-8: 2 protons) | Hydrogen [cytosol] + 2 H+ [cytosol] + Ubiquinone-8 [cytosol] -> 2 H+ [extraorganism] + Ubiquinol-8 [cytosol] | several | - | - | -
LDH_D2: D-lactate dehydrogenase | lac-D + Ubiquinone-8 -> Pyruvate + Ubiquinol-8 | cytosol | - | - | -
NO3R1: Nitrate reductase (Ubiquinol-8) | 2 H+ [cytosol] + Nitrate [cytosol] + Ubiquinol-8 [cytosol] -> Nitrite [cytosol] + 2 H+ [extraorganism] + H2O [cytosol] + Ubiquinone-8 [cytosol] | several | - | - | -
THD2: NAD(P) transhydrogenase | 2 H+ [extraorganism] + NADH [cytosol] + NADP+ [cytosol] -> 2 H+ [cytosol] + NADPH [cytosol] + NAD+ [cytosol] | several | 1.6.1.1 | - | -
CRNCBCT: Crotonobetainyl-CoA: carnitine CoA transferase | L-Carnitine + Crotonobetainyl-CoA <-> Crotonobetaine + L-Carnitinyl-CoA | cytosol | 2.8.3.21 | - | -
CRNCDH: Carnityl-CoA dehydratse | L-Carnitinyl-CoA <-> H2O + Crotonobetainyl-CoA | cytosol | 4.2.1.149 | - | -
DMSOR1: Dimethyl sulfoxide reductase (Menaquinol 8) | Dimethyl sulfoxide + Menaquinol 8 -> Dimethyl sulfide + Menaquinone 8 + H2O | cytosol | - | - | -
FDH3: Formate Dehydrogenase (menaquinone-8: 2 protons) | Formate [cytosol] + 3 H+ [cytosol] + Menaquinone 8 [cytosol] -> CO2 [cytosol] + 2 H+ [extraorganism] + Menaquinol 8 [cytosol] | several | 1.2.2.1 | - | -
NO3R2: Nitrate reductase (Menaquinol-8) | 2 H+ [cytosol] + Menaquinol 8 [cytosol] + Nitrate [cytosol] -> Nitrite [cytosol] + 2 H+ [extraorganism] + Menaquinone 8 [cytosol] + H2O [cytosol] | several | - | - | -
G3PD6: Glycerol-3-phosphate dehydrogenase (menaquinone-8) | Glycerol 3-phosphate + Menaquinone 8 -> Menaquinol 8 + Dihydroxyacetone phosphate | cytosol | - | - | -
TMAOR1: Trimethylamine N-oxide reductase (menaquinol 8) | H+ + Menaquinol 8 + Trimethylamine N-oxide -> Menaquinone 8 + H2O + Trimethylamine | cytosol | - | - | -
L_LACD3: L-Lactate dehydrogenase (menaquinone) | lac-L + Menaquinone 8 -> Pyruvate + Menaquinol 8 | cytosol | 1.1.2.3 | - | -
NADH10: NADH dehydrogenase (menaquinone-8 & 0 protons) | H+ + Menaquinone 8 + NADH -> Menaquinol 8 + NAD+ | cytosol | - | - | -
G3PD7: Glycerol-3-phosphate dehydrogenase (demethylmenaquinone-8) | 2-Demethylmenaquinone 8 + Glycerol 3-phosphate -> 2-Demethylmenaquinol 8 + Dihydroxyacetone phosphate | cytosol | 1.1.99.5 | - | -
TMAOR2: Trimethylamine N-oxide reductase (demethylmenaquinol 8) | 2-Demethylmenaquinol 8 + H+ + Trimethylamine N-oxide -> H2O + Trimethylamine + 2-Demethylmenaquinone 8 | cytosol | - | - | -
HYD3: Hydrogenase (Demethylmenaquinone-8: 2 protons) | 2-Demethylmenaquinone 8 [cytosol] + Hydrogen [cytosol] + 2 H+ [cytosol] -> 2-Demethylmenaquinol 8 [cytosol] + 2 H+ [extraorganism] | several | 1.18.99.1 | - | -
TMAOR2e: Trimethylamine N-oxide reductase (demethylmenaquinol 8) | 2-Demethylmenaquinol 8 [cytosol] + H+ [extraorganism] + Trimethylamine N-oxide [extraorganism] -> Trimethylamine [extraorganism] + 2-Demethylmenaquinone 8 [cytosol] + H2O [extraorganism] | several | - | - | -
NADH8: NADH dehydrogenase (demethylmenaquinone-8 & 2.8 protons) | 2-Demethylmenaquinone 8 [cytosol] + 3.8 H+ [cytosol] + NADH [cytosol] -> 2-Demethylmenaquinol 8 [cytosol] + 2.8 H+ [extraorganism] + NAD+ [cytosol] | several | 1.6.5.3 | - | -
NADH9: NADH dehydrogenase (demethylmenaquinone-8 & 0 protons) | 2-Demethylmenaquinone 8 + H+ + NADH -> 2-Demethylmenaquinol 8 + NAD+ | cytosol | - | - | -